Purine metabolism in uncultured Eubacterium sp.
Subsystem of 165185.0 (lanl/friendlyNets), a genome-scale metabolic model of uncultured Eubacterium sp.. It holds 64 reactions and 48 genes.
The model file names no subsystems; reactions are grouped by the subsystem or pathway that their identifiers have in BiGG, VMH, KEGG or MetaCyc, so a group may be only a fragment of its pathway.

- XTP + H2O → XMP + PPi + 2 H+ in the cytosol. XTP pyrophosphohydrolase (EC 3.6.1.-, 3.6.1.19, 3.6.1.66), encoded by SCJ96195.1.
- L-Glutamine + H2O + ATP + XMP → PPi + AMP + L-Glutamate + 3 H+ + GMP in the cytosol. Xanthosine-5'-phosphate:L-glutamine amido-ligase (AMP-forming) (EC 6.3.5.2), encoded by SCJ42992.1 or SCJ95557.1 or SCJ99272.1 or SCJ95557.1 or SCJ99272.1.
- GMP + H2O → Guanosine + Phosphate in the cytosol. Guanosine 5'-monophosphate phosphohydrolase (EC 3.1.3.5), encoded by SCJ97320.1 or SCK00201.1 or SCJ57259.1.
- Phosphate + Guanosine ⇌ Guanine + Ribose 1-phosphate in the cytosol. guanosine:phosphate alpha-D-ribosyltransferase (EC 2.4.2.1, 2.4.2.15), encoded by SCK01390.1 or SCJ91623.1 or SCJ98361.1.
- PRPP + Guanine → PPi + H+ + GMP in the cytosol. GMP:diphosphate 5-phospho-alpha-D-ribosyltransferase (EC 2.4.2.22, 2.4.2.7, 2.4.2.8), encoded by SCJ95906.1.
- ATP + H+ + GMP ⇌ ADP + GDP in the cytosol. ATP:GMP phosphotransferase (EC 2.7.4.8), encoded by SCJ73500.1.
- Phosphate + Deoxyguanosine ⇌ Guanine + deoxyribose-1-phosphate in the cytosol. Deoxyguanosine:orthophosphate ribosyltransferase (EC 2.4.2.1, 2.4.2.4), encoded by SCK01390.1 or SCJ91623.1 or SCJ98361.1.
- H2O + Guanosine ⇌ D-Ribose + Guanine in the cytosol. Guanosine ribohydrolase (EC 3.2.2.1, 3.2.2.8), encoded by SCJ91536.1.
- Xanthosine + H2O ⇌ D-Ribose + XAN in the cytosol. Xanthosine ribohydrolase (EC 3.2.2.1, 3.2.2.8), encoded by SCJ91536.1.
- H2O + Inosine ⇌ D-Ribose + HYXN in the cytosol. Inosine ribohydrolase (EC 3.2.2.1, 3.2.2.2, 3.2.2.8), encoded by SCJ91536.1.
- PRPP + HYXN → IMP + PPi + H+ in the cytosol. IMP:diphosphate phospho-D-ribosyltransferase (EC 2.4.2.8), encoded by SCJ95906.1.
- GTP + L-Aspartate + IMP → Phosphate + GDP + 2 H+ + Adenylosuccinate in the cytosol. IMP:L-aspartate ligase (GDP-forming) (EC 6.3.4.4), encoded by SCJ40984.1.
- Adenylosuccinate ⇌ AMP + Fumarate in the cytosol. N6-(1,2-dicarboxyethyl)AMP AMP-lyase (fumarate-forming) (EC 4.3.2.2), encoded by SCJ41031.1 or SCJ41031.1.
- SAICAR ⇌ H+ + Fumarate + AICAR in the cytosol. 1-(5'-Phosphoribosyl)-5-amino-4-(N-succinocarboxamide)-imidazole AMP-lyase (EC 4.3.2.2), encoded by SCJ41031.1.
- AICAR + PPi + H+ ⇌ 5-Amino-4-imidazolecarboxyamide + PRPP in the cytosol. 1-(5'-Phosphoribosyl)-5-amino-4-imidazolecarboxamide:pyrophosphate phosphoribosyltransferase (EC 2.4.2.7), encoded by SCJ98956.1 or SCK03100.1.
- PRPP + Adenine → PPi + AMP + H+ in the cytosol. AMP:diphosphate phospho-D-ribosyltransferase (EC 2.4.2.7, 2.4.2.8), encoded by SCJ98956.1 or SCK03100.1.
- H2O + L-Glutamine + PRPP → 5-Phosphoribosylamine + PPi + L-Glutamate + H+ in the cytosol. 5-phosphoribosylamine:diphosphate phospho-alpha-D-ribosyltransferase (glutamate-amidating) (EC 2.4.2.14), encoded by SCJ80667.1.
- ATP + Glycine + 5-Phosphoribosylamine → ADP + Phosphate + H+ + GAR in the cytosol. 5-Phospho-D-ribosylamine:glycine ligase (ADP-forming) (EC 6.3.4.13), encoded by SCJ80764.1.
- 10-Formyltetrahydrofolate + GAR ⇌ H+ + Tetrahydrofolate + N-Formyl-GAR in the cytosol. 10-Formyltetrahydrofolate:5'-phosphoribosylglycinamide formyltransferase (EC 2.1.2.2), encoded by SCJ80707.1.
- 10-Formyltetrahydrofolate + AICAR ⇌ Tetrahydrofolate + FAICAR in the cytosol. 10-Formyltetrahydrofolate:5'-phosphoribosyl-5-amino-4-imidazolecarboxamide formyltransferase (EC 2.1.2.3), encoded by SCJ80746.1.
- H2O + IMP ⇌ FAICAR in the cytosol. IMP 1,2-hydrolase (decyclizing) (EC 2.1.2.3, 3.5.4.10), encoded by SCJ80730.1.
- H2O + ATP + L-Glutamine + N-Formyl-GAR → ADP + Phosphate + L-Glutamate + H+ + 5'-Phosphoribosylformylglycinamidine in the cytosol. 5'-Phosphoribosylformylglycinamide:L-glutamine amido-ligase (ADP-forming) (EC 6.3.5.3), encoded by SCJ80792.1 and SCJ80792.1.
- 5'-Phosphoribosylformylglycinamidine + ATP → AIR + ADP + Phosphate + H+ in the cytosol. 2-(Formamido)-N1-(5-phosphoribosyl)acetamidine cyclo-ligase (ADP-forming) (EC 6.3.3.1), encoded by SCJ80687.1.
- PRPP + XAN → PPi + H+ + XMP in the cytosol. XMP:pyrophosphate phosphoribosyltransferase (EC 2.4.2.22, 2.4.2.8), encoded by SCK02904.1.
- H2O + XMP → Phosphate + Xanthosine in the cytosol. Xanthosine 5'-phosphate phosphohydrolase (EC 3.1.3.5), encoded by SCJ97320.1 or SCK00201.1 or SCJ57259.1.
- Phosphate + Xanthosine ⇌ XAN + Ribose 1-phosphate in the cytosol. Xanthosine:orthophosphate ribosyltransferase (EC 2.4.2.-, 2.4.2.1), encoded by SCK01390.1 or SCJ91623.1 or SCJ98361.1.
- NAD + H2O + HYXN ⇌ NADH + XAN + H+ in the cytosol. hypoxanthine:NAD+ oxidoreductase (EC 1.17.1.4), encoded by SCK00949.1 or SCK00951.1.
- H2O + NAD + XAN → Urate + NADH + H+ in the cytosol. xanthine:NAD+ oxidoreductase (EC 1.1.1.204, 1.17.1.4), encoded by SCK00949.1 and SCK00951.1.
- Phosphate + Inosine ⇌ Ribose 1-phosphate + HYXN in the cytosol. inosine:phosphate alpha-D-ribosyltransferase (EC 2.4.2.1, 2.4.2.15), encoded by SCK01390.1 or SCJ91623.1 or SCJ98361.1.
- Deoxyinosine + Phosphate ⇌ HYXN + deoxyribose-1-phosphate in the cytosol. Deoxyinosine:orthophosphate ribosyltransferase (EC 2.4.2.1, 2.4.2.4), encoded by SCK01390.1 or SCJ91623.1 or SCJ98361.1.
- Deoxyadenosine + Phosphate ⇌ Adenine + deoxyribose-1-phosphate in the cytosol. Deoxyadenosine:orthophosphate ribosyltransferase (EC 2.4.2.1), encoded by SCK01390.1 or SCJ91623.1 or SCJ98361.1.
- Phosphate + Adenosine ⇌ Adenine + Ribose 1-phosphate in the cytosol. Adenosine:phosphate alpha-D-ribosyltransferase (EC 2.4.2.1), encoded by SCK01390.1 or SCJ91623.1 or SCJ98361.1.
- H2O + NAD + IMP ⇌ NADH + H+ + XMP in the cytosol. IMP:NAD+ oxidoreductase (EC 1.1.1.205), encoded by SCJ99278.1.
- H2O + IMP → Phosphate + Inosine in the cytosol. Inosine 5'-monophosphate phosphohydrolase (EC 3.1.3.5, 3.1.3.99), encoded by SCJ57259.1 or SCJ97320.1 or SCK00201.1.
- Guanosine 3',5'-bis(diphosphate) + H2O → GDP + PPi in the cytosol. guanosine-3',5'-bis(diphosphate) 3'-diphosphohydrolase (EC 3.1.7.2), encoded by SCJ82026.1.
- ITP + H2O → PPi + 2 H+ + IMP in the cytosol. Inosine 5'-triphosphate pyrophosphohydrolase (EC 3.6.1.-, 3.6.1.19, 3.6.1.8), encoded by SCJ96195.1.
- ATP + AMP + H+ ⇌ 2 ADP in the cytosol. ATP:AMP phosphotransferase (EC 2.7.4.3), encoded by SCK01736.1.
- GTP + trdrd → H2O + dGTP + trdox in the cytosol. 2'-Deoxyguanosine 5'-triphosphate:oxydized-thioredoxin 2'-oxidoreductase (EC 1.17.4.2), encoded by SCJ79462.1.
- dGTP + Pyruvate ⇌ dGDP + Phosphoenolpyruvate + H+ in the cytosol. dGTP:pyruvate 2-O-phosphotransferase (EC 2.7.1.40), encoded by SCK02962.1.
- Pyruvate + dATP ⇌ Phosphoenolpyruvate + H+ + dADP in the cytosol. dATP:pyruvate 2-O-phosphotransferase (EC 2.7.1.40), encoded by SCK02962.1.
- dAMP + ATP + H+ ⇌ ADP + dADP in the cytosol. ATP:dAMP phosphotransferase (EC 2.7.4.11, 2.7.4.3), encoded by SCK01736.1.
- ATP + H+ + dGMP ⇌ ADP + dGDP in the cytosol. ATP:(d)GMP phosphotransferase (EC 2.7.4.12, 2.7.4.8), encoded by SCJ73500.1.
- H2O + dGTP ⇌ Deoxyguanosine + Triphosphate in the cytosol. dGTP triphosphohydrolase (EC 3.1.5.1), encoded by SCJ88645.1.
- H2O + dGTP → PPi + 2 H+ + dGMP in the cytosol. 2'-Deoxyguanosine 5'-triphosphate diphosphohydrolase (EC 3.6.1.-, 3.6.1.19), encoded by SCK02991.1.
- dGMP + H2O → Deoxyguanosine + Phosphate in the cytosol. 2'-Deoxyguanosine 5'-monophosphate phosphohydrolase (EC 3.1.3.5), encoded by SCJ57259.1 or SCJ97320.1 or SCK00201.1.
- H2O + AMP → Adenosine + Phosphate in the cytosol. Adenosine 5'-monophosphate phosphohydrolase (EC 3.1.3.5), encoded by SCJ57259.1 or SCJ97320.1 or SCK00201.1.
- 5-phosphoribosyl-5-carboxyaminoimidazole ⇌ 5'-Phosphoribosyl-4-carboxy-5-aminoimidazole in the cytosol. 5-carboxyamino-1-(5-phospho-D-ribosyl)imidazole carboxymutase (EC 5.4.99.18), encoded by SCJ80628.1.
- 5'-Phosphoribosyl-4-carboxy-5-aminoimidazole + ATP + L-Aspartate → SAICAR + ADP + Phosphate + H+ in the cytosol. 1-(5-Phosphoribosyl)-5-amino-4-carboxyimidazole:L-aspartate ligase (ADP-forming) (EC 6.3.2.6), encoded by SCJ80645.1 or SCJ95629.1.
- ADPribose + H2O → AMP + 2 H+ + ribose-5-phosphate in the cytosol. ADPribose ribophosphohydrolase (EC 3.6.1.-, 3.6.1.13, 3.6.1.21), encoded by SCK01186.1.
- Pyruvate + GTP → GDP + Phosphoenolpyruvate + H+ in the cytosol. GTP:pyruvate 2-O-phosphotransferase (EC 2.7.1.40), encoded by SCK02962.1.
- ATP + GTP → Guanosine 5'-triphosphate,3'-diphosphate + AMP + 2 H+ in the cytosol. ATP:GTP 3'-diphosphotransferase (EC 2.7.6.5), encoded by SCJ82026.1 or SCJ73356.1.
- ATP → cAMP + PPi + H+ in the cytosol. ATP diphosphate-lyase (cyclizing; 3',5'-cyclic-AMP-forming) (EC 4.6.1.1), encoded by SCK02108.1 or SCJ35180.1 or SCJ95948.1.
- H2O + GTP → Phosphate + GDP + H+ in the cytosol. GTP phosphohydrolase (vesicle-releasing) (EC 3.6.1.15, 3.6.1.5, 3.6.5.1), encoded by SCJ77672.1.
- H2O + dAMP → Phosphate + Deoxyadenosine in the cytosol. 2'-Deoxyadenosine 5'-monophosphate phosphohydrolase (EC 3.1.3.5), encoded by SCJ97320.1 or SCK00201.1 or SCJ57259.1.
- H2O + GTP → PPi + 2 H+ + GMP in the cytosol. GTP diphosphohydrolase (diphosphate-forming) (EC 3.6.1.19, 3.6.1.8), encoded by SCK02991.1.
- GDP + trdrd → H2O + dGDP + trdox in the cytosol. 2'-Deoxyguanosine 5'-diphosphate:oxidized-thioredoxin 2'-oxidoreductase (EC 1.17.4.1), encoded by SCJ36992.1 or SCK01898.1 or SCJ95085.1.
- ATP + CO2 + NH3 ⇌ ADP + 2 H+ + Carbamoylphosphate in the cytosol. ATP:carbamate phosphotransferase (EC 2.7.2.2), encoded by SCK00247.1.
- H2O + ATP → PPi + AMP + 2 H+ in the cytosol. ATP diphosphohydrolase (diphosphate-forming) (EC 3.6.1.8), encoded by SCK02991.1.
- dITP + H2O → dIMP + PPi + 2 H+ in the cytosol. 2'-Deoxyinosine-5'-triphosphate pyrophosphohydrolase (EC 3.6.1.-, 3.6.1.19), encoded by SCJ96195.1.
- Allantoate + H2O + 2 H+ → CO2 + NH3 + Ureidoglycine in the cytosol. allantoate amidinohydrolase (decarboxylating) (EC 3.5.3.9), encoded by SCJ70118.1.
- Ureidoglycine + H2O ⇌ Ureidoglycolate + NH3 in the cytosol. Ureidoglycine aminohydrolase (EC 3.5.3.-, 3.5.3.26), encoded by SCJ70118.1.
- ATP + trdrd → H2O + dATP + trdox in the cytosol. 2'-Deoxyadenosine 5'-triphosphate:oxydized-thioredoxin 2'-oxidoreductase (EC 1.17.4.2), encoded by SCJ79462.1.
- 5-Hydroxy-2-oxo-4-ureido-2,5-dihydro-1H-imidazole-5-carboxylate → (R)-Allantoin + CO2 in the cytosol. rxn04457, no gene assigned.
- ATP + GDP → ADP + GTP in the cytosol. ATP:GDP phosphotransferase (EC 2.7.4.6), no gene assigned.

Genes: SCJ95906.1, SCK01390.1, SCJ91623.1, SCJ98361.1, SCJ41031.1, SCJ98956.1, SCK03100.1, SCK00949.1, SCK00951.1, SCJ96195.1, SCJ82026.1, SCK01736.1, SCJ97320.1, SCK00201.1, SCJ57259.1, SCK02962.1, SCJ42992.1, SCJ95557.1, SCJ99272.1, SCJ79462.1, SCJ91536.1, SCJ80667.1, SCJ40984.1, SCJ88645.1, SCJ73500.1, SCJ80645.1, SCJ95629.1, SCK02904.1, SCJ80730.1, SCJ80628.1, SCK01186.1, SCJ70118.1, SCJ80764.1, SCJ73356.1, SCK02108.1, SCJ35180.1, SCJ95948.1, SCJ80687.1, SCJ80746.1, SCJ99278.1, SCJ77672.1, SCK02991.1, SCJ80792.1, SCJ36992.1, SCK01898.1, SCJ95085.1, SCK00247.1, SCJ80707.1